Zeatin biosynthesis in Mycobacterium bovis BCG str. Mexico
Subsystem of Path2Models BMID000000140279, a genome-scale metabolic model of Mycobacterium bovis BCG str. Mexico. It holds 1 reaction and 1 gene.
The model assigns no subsystems; reactions are grouped by the KEGG pathway of their KEGG reaction, so a group may be only a fragment of its pathway. Arrows are two-way because the pipeline did not curate directions.

reaction | equation | compartment | EC | gene rule | PMID
delta2-isopentenyl-diphosphate:tRNA isopentenyltransferase | Dimethylallyl diphosphate + polynucleotide ⇌ diphosphate(3-) + tRNA containing 6-isopentenyladenosine | intracellular | 2.5.1.75, 2.5.1.8 | BCGMEX_2733c | -